One subsystem of KBase model GCF_001421015.2, a genome-scale metabolic model of Paenibacillus bovis: 19 reactions and 18 genes.
The model file names no subsystems; reactions are grouped by the subsystem or pathway that their identifiers have in BiGG, VMH, KEGG or MetaCyc, so a group may be only a fragment of its pathway.

- ATP + Shikimate <-> ADP + H+ + 3-phosphoshikimate in the cytosol. ATP:shikimate 3-phosphotransferase (EC 2.7.1.71), encoded by AR543_RS17730.
- Phosphoenolpyruvate + 3-phosphoshikimate <-> Phosphate + 5-O--1-Carboxyvinyl-3-phosphoshikimate in the cytosol. Phosphoenolpyruvate:3-phosphoshikimate 5-O-(1-carboxyvinyl)-transferase (EC 2.5.1.19), encoded by AR543_RS17720.
- 5-O--1-Carboxyvinyl-3-phosphoshikimate -> Phosphate + Chorismate in the cytosol. 5-O-(1-Carboxyvinyl)-3-phosphoshikimate phosphate-lyase (chorismate-forming) (EC 4.2.3.5), encoded by AR543_RS16635.
- L-Glutamine + Chorismate -> Pyruvate + L-Glutamate + H+ + Anthranilate in the cytosol. Chorismate pyruvate-lyase (amino-accepting) (EC 4.1.3.27), encoded by AR543_RS03175 and AR543_RS16620.
- Anthranilate + PRPP -> PPi + H+ + N-5-phosphoribosyl-anthranilate in the cytosol. N-(5-Phospho-D-ribosyl)anthranilate:pyrophosphate phosphoribosyl-transferase (EC 2.4.2.18), encoded by AR543_RS16615.
- N-5-phosphoribosyl-anthranilate <-> 1-(2-carboxyphenylamino)-1-deoxyribulose 5-phosphate in the cytosol. N-(5-Phospho-beta-D-ribosyl)anthranilate ketol-isomerase (EC 5.3.1.24), encoded by AR543_RS16605.
- H+ + 1-(2-carboxyphenylamino)-1-deoxyribulose 5-phosphate -> H2O + CO2 + Indoleglycerol phosphate in the cytosol. 1-(2-Carboxyphenylamino)-1-deoxy-D-ribulose-5-phosphate carboxy-lyase(cyclizing) (EC 4.1.1.48), encoded by AR543_RS16610.
- Indoleglycerol phosphate <-> Glyceraldehyde3-phosphate + indol in the cytosol. (1S,2R)-1-C-(indol-3-yl)glycerol 3-phosphate D-glyceraldehyde-3-phosphate-lyase (EC 4.1.2.8, 4.2.1.20), encoded by AR543_RS16600 and AR543_RS16595.
- L-Serine + indol -> H2O + L-Tryptophan in the cytosol. L-serine hydro-lyase (adding indole; L-tryptophan-forming) (EC 4.2.1.122, 4.2.1.20), encoded by AR543_RS16600 and AR543_RS16595.
- Chorismate -> Prephenate in the cytosol. Chorismate pyruvatemutase (EC 5.4.99.5), encoded by AR543_RS16625.
- NAD + Prephenate -> NADH + CO2 + p-hydroxyphenylpyruvate in the cytosol. Prephenate:NAD+ oxidoreductase(decarboxylating) (EC 1.3.1.12), encoded by AR543_RS16585.
- NADP + Prephenate -> NADPH + CO2 + p-hydroxyphenylpyruvate in the cytosol. Prephenate:NADP+ oxidoreductase(decarboxylating) (EC 1.3.1.13), encoded by AR543_RS16585.
- H+ + Prephenate -> H2O + CO2 + Phenylpyruvate in the cytosol. prephenate hydro-lyase (decarboxylating; phenylpyruvate-forming) (EC 4.2.1.51, 4.2.1.91), encoded by AR543_RS20020.
- Oxaloacetate + Pretyrosine <-> L-Aspartate + Prephenate in the cytosol. L-arogenate:2-oxoglutarate aminotransferase (EC 2.6.1.57, 2.6.1.78), encoded by AR543_RS16590.
- NH3 + Chorismate -> H2O + Pyruvate + H+ + Anthranilate in the cytosol. chorismate pyruvate-lyase (amino-accepting; anthranilate-forming) (EC 4.1.3.27), encoded by AR543_RS03175 and AR543_RS16620.
- NADP + Shikimate <-> NADPH + H+ + 3-Dehydroshikimate in the cytosol. Shikimate:NADP+ 3-oxidoreductase (EC 1.1.1.25, 1.1.1.282), encoded by AR543_RS18490.
- H2O + Phosphoenolpyruvate + D-Erythrose4-phosphate -> Phosphate + DAHP in the cytosol. Phosphoenolpyruvate:D-erythrose-4-phosphate C-(1-carboxyvinyl)transferase (phosphate hydrolysing, 2-carboxy-2-oxoethyl-forming) (EC 2.5.1.54, 4.1.2.15), encoded by AR543_RS09495.
- DAHP -> Phosphate + 5-Dehydroquinate in the cytosol. 2-Dehydro-3-deoxy-D-arabino-heptonate 7-phosphate phosphate-lyase (cyclyzing) (EC 4.2.3.4), encoded by AR543_RS16630.
- 5-Dehydroquinate -> H2O + 3-Dehydroshikimate in the cytosol. 3-Dehydroquinate hydro-lyase (EC 4.2.1.10), encoded by AR543_RS06900.

Genes: AR543_RS16600, AR543_RS16595, AR543_RS17730, AR543_RS16585, AR543_RS16630, AR543_RS03175, AR543_RS16620, AR543_RS16625, AR543_RS18490, AR543_RS20020, AR543_RS16635, AR543_RS16590, AR543_RS16605, AR543_RS16615, AR543_RS17720, AR543_RS06900, AR543_RS09495, AR543_RS16610

Subsystem: Phenylalanine, tyrosine and tryptophan biosynthesis